Pentose and glucuronate interconversions in Escherichia coli 2866550
Subsystem of AGORA2 Escherichia coli 2866550, a genome-scale metabolic model of Escherichia coli 2866550, version 2.01. It holds 29 reactions and 48 genes.

- 2-Dehydro-3-deoxy-L-pentonate <=> glycolaldehyde + Pyruvate in the cytosol. 2-dehydro-3-deoxy-D-pentonate aldolase, encoded by WP_001198699.1.
- 2-Dehydro-3-deoxy-D-fuconate <=> (R)-lactaldehyde + Pyruvate in the cytosol. 2-Dehydro-3-deoxy-D-fuconate glycolaldehyde, encoded by WP_001198699.1.
- proton + (R)-lactaldehyde + Nicotinamide adenine dinucleotide - reduced <=> (R)-propane-1,2-diol + Nicotinamide adenine dinucleotide in the cytosol. lacaldehyde reductase (R-propane-1,2-diol forming) (EC 1.1.1.77), encoded by WP_000013588.1 or EC2866550_RS08040.
- D-ribulose 5-phosphate(2-) <=> D-Arabinose 5-phosphate in the cytosol. arabinose-5-phosphate isomerase (EC 5.3.1.13), encoded by EC2866550_RS05910 or EC2866550_RS07745.
- D-Arabinose + ATP <=> ADP + D-Arabinose 5-phosphate + proton in the cytosol. ATP:D-arabinose 5-phosphotransferase, encoded by EC2866550_RS03600.
- D-Altronate => 2-Dehydro-3-deoxy-D-gluconate + Water in the cytosol. altronate hydrolase (EC 4.2.1.7), encoded by EC2866550_RS06440 or WP_001647553.1.
- 2-Dehydro-3-deoxy-D-gluconate + ATP => 2-Dehydro-3-deoxy-D-gluconate 6-phosphate + ADP + proton in the cytosol. 2-dehydro-3-deoxygluconokinase (EC 2.7.1.178, 2.7.1.45), encoded by EC2866550_RS04485.
- 2-Dehydro-3-deoxy-D-gluconate + Nicotinamide adenine dinucleotide <=> 2,5-Diketo-3-deoxy-D-gluconate + proton + Nicotinamide adenine dinucleotide - reduced in the cytosol. 2-deoxy-D-gluconate 3-dehydrogenase, encoded by EC2866550_RS07750 or WP_000603517.1.
- L-arabinose <=> L-Ribulose in the cytosol. L-arabinose isomerase (EC 5.3.1.4), encoded by (EC2866550_RS22655 or WP_000151734.1) or (EC2866550_RS14840 or WP_001170686.1 or EC2866550_RS12675).
- 2-Deoxy-D-gluconate + Nicotinamide adenine dinucleotide <=> 3-Dehydro-2-deoxy-D-gluconate + proton + Nicotinamide adenine dinucleotide - reduced in the cytosol. 2-deoxy-D-gluconate 3-dehydrogenase, encoded by EC2866550_RS07750 or WP_000603517.1.
- D-ribose <=> D-ribulose in the cytosol. D ribose aldose ketose isomerase, encoded by EC2866550_RS16490.
- L-Galactono-1,4-lactone + O2 <=> L-ascorbate + Hydrogen peroxide + proton in the cytosol. L-Galactono-1,4-lactone:oxygen 3-oxidoreductase, encoded by WP_000853959.1.
- gamma-D-Galactonolactone + Water <=> D-Galactonate + proton in the cytosol. D-Galactono-1,4-lactone hydroxyacylhydrolase, encoded by WP_000635545.1.
- ATP + D-Galacturonate <=> ADP + D-Galacturonate 1-phosphate in the cytosol. ATP:D-galacturonate 1-phosphotransferase, encoded by WP_001295424.1.
- D-glucuronate <=> D-Fructuronate in the cytosol. glucuronate isomerase (D-glucuronate) (EC 5.3.1.12), encoded by WP_001475744.1 or EC2866550_RS06435.
- D-Mannonate + Nicotinamide adenine dinucleotide <=> D-Fructuronate + proton + Nicotinamide adenine dinucleotide - reduced in the cytosol. Mannonate oxidoreductase (EC 1.1.1.57), encoded by (EC2866550_RS15075 or WP_000848214.1 or EC2866550_RS00455) or WP_000208194.1.
- D-Galacturonate <=> D-Tagaturonate in the cytosol. glucuronate isomerase (D-galacturonate) (EC 5.3.1.12), encoded by EC2866550_RS06435 or WP_001475744.1.
- D-Altronate + Nicotinamide adenine dinucleotide <=> proton + Nicotinamide adenine dinucleotide - reduced + D-Tagaturonate in the cytosol. tagaturonate reductase (EC 1.1.1.58), encoded by EC2866550_RS15210.
- 3-keto-L-gulonate-6-phosphate + proton => Carbon dioxide + L-Xylulose 5-phosphate in the cytosol. 3-keto-L-gulonate 6-phosphate decarboxylase (EC 4.1.1.85), encoded by EC2866550_RS01090.
- L-Ribulose 5-phosphate <=> L-Xylulose 5-phosphate in the cytosol. L-ribulose-5-phosphate 3-epimerase (EC 5.1.3.22, 5.-.-.-), encoded by 1116029.3.3981_38.peg.
- D-Mannonate => 2-Dehydro-3-deoxy-D-gluconate + Water in the cytosol. D-mannonate hydrolyase (EC 4.2.1.8), encoded by WP_000438591.1 or EC2866550_RS00460.
- ATP + D-ribulose 5-phosphate(2-) <=> ADP + proton + D-Ribulose 1,5-bisphosphate in the cytosol. ATP:D-ribulose-5-phosphate 1-phosphotransferase (EC 2.7.1.19), encoded by WP_001636746.1 or EC2866550_RS00090.
- L-Ribulose 5-phosphate <=> D-xylulose 5-phosphate(2-) in the cytosol. L-ribulose-phosphate 4-epimerase (EC 5.1.3.4), encoded by WP_001170846.1 or WP_000888642.1 or EC2866550_RS22660.
- ATP + L-xylulose <=> ADP + proton + L-Xylulose 1-phosphate in the cytosol. Rhamnulokinase (EC 2.7.1.5), encoded by WP_000144035.1 or EC2866550_RS02600.
- UDPglucose <=> Water + UDP-4-dehydro-6-deoxy-D-glucose in the cytosol. UDP-glucose 4,6-hydro-lyase (UDP-4-dehydro-6-deoxy-D-glucose-forming), encoded by WP_000438591.1 or EC2866550_RS00460.
- Water + 2 Nicotinamide adenine dinucleotide + UDPglucose <=> 3 proton + 2 Nicotinamide adenine dinucleotide - reduced + UDP-D-glucuronate in the cytosol. UDPglucoseNAD+ oxidoreductase (EC 1.1.1.22), encoded by EC2866550_RS12760 or WP_024172883.1.
- aldehydo-D-xylose <=> D-xylulose in the cytosol. xylose isomerase (EC 5.3.1.5), encoded by (EC2866550_RS04270 or WP_001679686.1 or WP_001149592.1 or WP_001708307.1) or (WP_001709462.1 or EC2866550_RS02030).
- 3-dehydro-L-gulonate + Nicotinamide adenine dinucleotide phosphate <=> (4R,5S)-4,5,6-trihydroxy-2,3-dioxohexanoate + proton + Nicotinamide adenine dinucleotide phosphate - reduced in the cytosol. 3-Dehydro-L-gulonate:NAD+ 2-oxidoreductase (EC 1.1.1.130), encoded by (EC2866550_RS04230 or WP_001399489.1) or (EC2866550_RS04230 or WP_001399489.1).
- (4R,5S)-4,5,6-trihydroxy-2,3-dioxohexanoate + proton + Nicotinamide adenine dinucleotide - reduced => 3-dehydro-L-gulonate + Nicotinamide adenine dinucleotide in the cytosol. 2,3 dioxo-L-gulonate reductase (EC 1.1.1.-), encoded by (EC2866550_RS04230 or WP_001399489.1) or (EC2866550_RS04230 or WP_001399489.1).